bin.2.orig (franciscozorrilla/metaGEM): Folate Metabolism
Organism: an organism or community that the file does not name
5 reactions and 1 gene.
The model file names no subsystems; reactions are grouped by the subsystem or pathway that their identifiers have in BiGG, VMH, KEGG or MetaCyc, so a group may be only a fragment of its pathway.

1. Dihydrofolate reductase
   7,8-Dihydrofolate + Nicotinamide adenine dinucleotide phosphate ⇌ Nicotinamide adenine dinucleotide phosphate - reduced + Folate  (cytosol)

2. Glycine Cleavage System, EC 2.1.2.10
   Glycine + Nicotinamide adenine dinucleotide + 5,6,7,8-Tetrahydrofolate → CO2 + 5,10-Methylenetetrahydrofolate + Nicotinamide adenine dinucleotide - reduced + Ammonium  (cytosol)

3. Methylenetetrahydrofolate dehydrogenase (NADP), EC 1.5.1.5
   5,10-Methylenetetrahydrofolate + Nicotinamide adenine dinucleotide phosphate ⇌ 5,10-Methenyltetrahydrofolate + Nicotinamide adenine dinucleotide phosphate - reduced  (cytosol)
   Genes: NODE_8121_length_1017_cov_2_036383

4. Methenyltetrahydrofolate cyclohydrolase, EC 3.5.4.9
   H2O + 5,10-Methenyltetrahydrofolate ⇌ 10-Formyltetrahydrofolate + H+  (cytosol)
   Genes: NODE_8121_length_1017_cov_2_036383

5. Methylenetetrahydrofolate dehydrogenase  NAD, EC 1.5.1.15
   5,10-Methylenetetrahydrofolate + Nicotinamide adenine dinucleotide → 5,10-Methenyltetrahydrofolate + Nicotinamide adenine dinucleotide - reduced  (cytosol)